Yersinia pestis CO92 SEED model (ModelSEED/ProjectNotebooks), a genome-scale metabolic model of Yersinia pestis CO92: subsystems with one or two reactions

Acetyl-CoA fermentation to Butyrate
1. (S)-3-Hydroxybutanoyl-CoA:NAD+ oxidoreductase, EC 1.1.1.35
   NAD + (S)-3-Hydroxybutyryl-CoA <=> NADH + H+ + Acetoacetyl-CoA  (cytosol)
   Genes: peg.2780 or peg.3731
2. (S)-3-Hydroxybutanoyl-CoA 3-epimerase, EC 5.1.2.3
   (S)-3-Hydroxybutyryl-CoA <=> (R)-3-Hydroxybutanoyl-CoA  (cytosol)
   Genes: peg.2780 or peg.3731

Protocatechuate branch of beta-ketoadipate pathway
1. 4-Carboxymuconolactone carboxy-lyase, EC 4.1.1.44
   H+ + 4-Carboxymuconolactone => CO2 + 3-oxoadipate-enol-lactone  (cytosol)
   Genes: peg.3620

CMP-N-acetylneuraminate Biosynthesis
1. UDP-N-acetyl-D-glucosamine 2-epimerase, EC 5.1.3.14
   H2O + UDP-N-acetylglucosamine <=> UDP + N-Acetyl-D-mannosamine  (cytosol)
   Genes: peg.3828
2. ATP:N-acyl-D-mannosamine 6-phosphotransferase, EC 2.7.1.60
   ATP + N-Acetyl-D-mannosamine <=> ADP + N-Acetylmannosamine 6-phosphate  (cytosol)
   Genes: peg.3028

dTDP-rhamnose synthesis
1. dTTP:alpha-D-glucose-1-phosphate thymidylyltransferase, EC 2.7.7.24
   Glucose-1-phosphate + TTP <=> PPi + dTDPglucose  (cytosol)
   Genes: peg.3825
2. dTDPglucose 4,6-hydro-lyase, EC 4.2.1.46
   dTDPglucose => H2O + dTDP-4-oxo-6-deoxy-D-glucose  (cytosol)
   Genes: peg.3826

Chitin and N-acetylglucosamine utilization
1. Hexosaminidase, EC 3.2.1.52
   H2O + Chitobiose <=> 2 N-Acetyl-D-glucosamine  (cytosol)
   Genes: peg.4214 and peg.4215
2. N-Acetyl-D-glucosamine-6-phosphate amidohydrolase, EC 3.5.1.25
   H2O + N-Acetyl-D-glucosamine 6-phosphate <=> Acetate + D-Glucosamine phosphate  (cytosol)
   Genes: peg.2668 or peg.975

Dihydroxyacetone kinases
1. ATP:glycerone phosphotransferase, EC 2.7.1.29
   ATP + Glycerone <=> ADP + Glycerone-phosphate  (cytosol)
   Genes: peg.3328 and peg.3329

Colanic acid biosynthesis
1. GDPmannose 4,6-hydro-lyase, EC 4.2.1.47
   GDP-mannose => H2O + GDP-4-dehydro-D-rhamnose  (cytosol)
   Genes: peg.4237 and peg.4238
2. GDP-L-fucose:NADP+ 4-oxidoreductase (3,5-epimerizing), EC 1.1.1.271
   NADP + GDP-L-fucose <=> NADPH + H+ + GDP-4-dehydro-D-rhamnose  (cytosol)
   Genes: peg.4235 and peg.4236

Methicillin resistance in Staphylococci
1. UDP-N-acetylmuramoyl-L-alanyl-D-glutamate:meso-2,6-, EC 6.3.2.13
   ATP + meso-2,6-Diaminopimelate + UDP-N-acetylmuramoyl-L-alanyl-D-glutamate => ADP + Phosphate + H+ + UDP-N-acetylmuramoyl-L-alanyl-D-gamma-glutamyl-meso-2-6-diaminopimelate  (cytosol)
   Genes: peg.707

Xylose utilization
1. D-Xylose ketol-isomerase, EC 5.3.1.5
   Xylose <=> D-Lyxulose  (cytosol)
   Genes: peg.3987

Mannitol Utilization
1. D-Mannitol-1-phosphate:NAD+ 5-oxidoreductase, EC 1.1.1.17
   NAD + D-mannitol-1-phosphate <=> NADH + H+ + D-fructose-6-phosphate  (cytosol)
   Genes: peg.4010

Lysine degradation
1. L-Lysine 2,3-aminomutase, EC 5.4.3.2
   L-Lysine <=> L-beta-Lysine  (cytosol)
   Genes: peg.517

D-Tagatose and Galactitol Utilization
1. ATP:D-tagatose-6-phosphate 1-phosphotransferase, EC 2.7.1.11
   ATP + D-Tagatose 6-phosphate <=> ADP + D-Tagatose 1,6-biphosphate  (cytosol)
   Genes: peg.1410 or peg.258

Valine degradation
1. (S)-3-Hydroxyisobutyryl-CoA hydro-lyase, EC 4.2.1.17
   H2O + Methacrylyl-CoA <=> (S)-3-Hydroxyisobutyryl-CoA  (cytosol)
   Genes: (peg.1562 and peg.1563) or peg.2780 or peg.3731
2. 3-Hydroxy-2-methylpropanoate:NAD+ oxidoreductase, EC 1.1.1.31
   NAD + 3-Hydroxyisobutyrate <=> NADH + H+ + 3-Oxo-2-methylpropanoate  (cytosol)
   Genes: peg.2780 or peg.3619 or peg.3731

Fructose utilization
1. ATP:D-fructose-1-phosphate 6-phosphotransferase, EC 2.7.1.56
   ATP + D-fructose-1-phosphate <=> ADP + D-fructose-1,6-bisphosphate  (cytosol)
   Genes: peg.1410

L-Arabinose utilization
1. L-Arabinose ketol-isomerase, EC 5.3.1.4
   L-Arabinose <=> L-Ribulose  (cytosol)
   Genes: peg.2306
2. ATP:L-ribulose 5-phosphotransferase, EC 2.7.1.16
   ATP + L-Ribulose <=> ADP + L-ribulose-5-phosphate  (cytosol)
   Genes: peg.2307

Protein Acetylation and Deacetylation in Bacteria
1. Acetate:CoA ligase (AMP-forming), EC 6.2.1.1
   ATP + CoA + Acetate + H+ <=> PPi + AMP + Acetyl-CoA  (cytosol)
   Genes: peg.419

Di-Inositol-Phosphate biosynthesis
1. myo-Inositol 1-phosphate phosphahydrolase, EC 3.1.3.25
   H2O + Inositol 1-phosphate => Phosphate + H+ + L-Inositol  (cytosol)
   Genes: peg.2919

Methylcitrate cycle
1. Propanoate:CoA ligase (AMP-forming), EC 6.2.1.1
   PPi + Propinol adenylate => ATP + H+ + Propionate  (cytosol)
   Genes: peg.419
2. Propinol adenylate:CoA ligase (AMP-forming), EC 6.2.1.1
   CoA + Propinol adenylate => AMP + Propionyl-CoA  (cytosol)
   Genes: peg.419

Beta-Glucoside Metabolism
1. Arbutin 6-phosphate glucohydrolase, EC 3.2.1.86
   H2O + Arbutin-6P <=> Quinol + beta-D-Glucose 6-phosphate  (cytosol)
   Genes: peg.1370
2. Salicin 6-phosphate glucohydrolase, EC 3.2.1.86
   H2O + Salicin-6P <=> beta-D-Glucose 6-phosphate + Saligenin  (cytosol)
   Genes: peg.1370

Protection from Reactive Oxygen Species
1. Superoxide:superoxide oxidoreductase, EC 1.15.1.1
   2 O2- => O2 + H2O2  (cytosol)
   Genes: peg.2438 or peg.4004
2. hydrogen-peroxide:hydrogen-peroxide oxidoreductase, EC 1.11.1.6
   2 H2O2 => 2 H2O + O2  (cytosol)
   Genes: peg.1327 or peg.3301

Leucine Degradation and HMG-CoA Metabolism
1. L-Leucine:2-oxoglutarate aminotransferase, EC 2.6.1.6
   2-Oxoglutarate + L-Leucine <=> L-Glutamate + 4MOP  (cytosol)
   Genes: peg.3860
2. (S)-3-Hydroxy-3-methylglutaryl-CoA acetoacetate-lyase, EC 4.1.3.4
   HMG-CoA <=> Acetyl-CoA + Acetoacetate  (cytosol)
   Genes: peg.2003

L-fucose utilization
1. (S)-lactaldehyde:NAD+ oxidoreductase, EC 1.2.1.22
   H2O + NAD + L-Lactaldehyde <=> NADH + 2 H+ + L-Lactate  (cytosol)
   Genes: peg.493

Threonine anaerobic catabolism gene cluster
1. Acetyl-CoA:formate C-acetyltransferase, EC 2.3.1.54
   CoA + 2-Oxobutyrate <=> Formate + Propionyl-CoA  (cytosol)
   Genes: peg.1492
2. ATP:acetate phosphotransferase, EC 2.7.2.1
   ATP + H+ + Propionate <=> ADP + Propionyl phosphate  (cytosol)
   Genes: peg.2613

Hexitol degradation
1. ATP:D-fructose-6-phosphate 1-phosphotransferase, EC 2.7.1.11
   ATP + D-fructose-6-phosphate <=> ADP + D-fructose-1,6-bisphosphate  (cytosol)
   Genes: peg.258

Calvin-Benson cycle
1. Sedoheptulose 1,7-bisphosphate D-glyceraldehyde-3-phosphate-lyase, EC 4.1.2.13
   Sedoheptulose 1,7-bisphosphate <=> Glycerone-phosphate + D-Erythrose4-phosphate  (cytosol)
   Genes: peg.1054

Glyoxylate bypass
1. 4-Hydroxy-2-oxoglutarate glyoxylate-lyase, EC 4.1.3.16
   4-Hydroxy-2-oxoglutarate <=> Pyruvate + Glyoxalate  (cytosol)
   Genes: peg.2135
2. L-Malate glyoxylate-lyase (CoA-acetylating), EC 2.3.3.9
   H2O + Acetyl-CoA + Glyoxalate => CoA + H+ + L-Malate  (cytosol)
   Genes: peg.3692

Pyruvate:ferredoxin oxidoreductase
1. rxn05938, EC 1.2.7.1
   CO2 + Acetyl-CoA + H+ + Reducedferredoxin <=> CoA + Pyruvate + Oxidizedferredoxin  (cytosol)
   Genes: peg.2387

Respiratory dehydrogenases 1
1. (S)-Lactate:ferricytochrome-c 2-oxidoreductase, EC 1.1.2.3
   2 Cytochrome c3+ + L-Lactate <=> Pyruvate + 2 H+ + 2 Cytochrome c2+  (cytosol)
   Genes: peg.1668
2. (R)-Lactate:ferricytochrome-c 2-oxidoreductase, EC 1.1.2.4
   2 Cytochrome c3+ + D-Lactate <=> Pyruvate + 2 H+ + 2 Cytochrome c2+  (cytosol)
   Genes: peg.1301

Glu-tRNA(Gln) transamidation
1. L-Glutamate:tRNA(Glu) ligase (AMP-forming), EC 6.1.1.17
   ATP + L-Glutamate + H+ + tRNA-Glu => PPi + AMP + L-Glutamyl-tRNA-Glu  (cytosol)
   Genes: peg.2994

Glycolate, glyoxylate interconversions
1. 2-Phosphoglycolate phosphohydrolase, EC 3.1.3.18
   H2O + 2-Phosphoglycolate => Phosphate + H+ + Glycolate  (cytosol)
   Genes: peg.328

Choline and Betaine Uptake and Betaine Biosynthesis
1. p-Cumic alcohol:NADP+ oxidoreductase, EC 1.2.1.8
   H2O + NADP + Betaine aldehyde <=> NADPH + 2 H+ + BET  (cytosol)
   Genes: peg.1291
2. p-cumic alcohol:NAD+ oxidoreductase, EC 1.2.1.8
   H2O + NAD + Betaine aldehyde <=> NADH + 2 H+ + BET  (cytosol)
   Genes: peg.1291

tRNA modification Archaea Henri
1. GTP 7,8-8,9-dihydrolase, EC 3.5.4.16
   H2O + GTP => Formate + H+ + 7,8-Dihydroneopterin 3'-triphosphate  (cytosol)
   Genes: peg.1607

Coenzyme B12 biosynthesis
1. ATP:cobinamide Cobeta-adenosyltransferase, EC 2.5.1.17
   ATP + Cobinamide <=> Triphosphate + Adenosyl cobinamide  (cytosol)
   Genes: peg.2271
2. cob(I)alamin adenosyltransferase, EC 2.5.1.17
   ATP + Cbl <=> Calomide + Triphosphate  (cytosol)
   Genes: peg.2271

Cobalamin synthesis
1. ATP:cob(I)yrinic acid-a,c-diamide Cobeta-adenosyltransferase, EC 2.5.1.17
   ATP + Cob(I)yrinate diamide <=> Triphosphate + Adenosyl cobyrinate diamide  (cytosol)
   Genes: peg.2271

Teichoic and lipoteichoic acids biosynthesis
1. Undecaprenyl-diphosphate phosphohydrolase, EC 3.6.1.27
   H2O + Bactoprenyl diphosphate => Phosphate + H+ + Undecaprenylphosphate  (cytosol)
   Genes: peg.803

D-ribose utilization
1. ATP:D-ribose 5-phosphotransferase, EC 2.7.1.15
   ATP + D-Ribose <=> ADP + ribose-5-phosphate  (cytosol)
   Genes: peg.1897 or peg.190 or peg.3592
2. D-Ribose-5-phosphate ketol-isomerase, EC 5.3.1.6
   ribose-5-phosphate <=> D-Ribulose5-phosphate  (cytosol)
   Genes: peg.1049 or peg.1404 or peg.3332

Carotenoids
1. Dimethylallyl-diphosphate:isopentenyl-diphosphate, EC 2.5.1.1
   Isopentenyldiphosphate + DMAPP => PPi + Geranyldiphosphate  (cytosol)
   Genes: peg.3488
2. Geranyl-diphosphate:isopentenyl-diphosphate geranyltrans-transferase, EC 2.5.1.1
   Isopentenyldiphosphate + Geranyldiphosphate => PPi + Farnesyldiphosphate  (cytosol)
   Genes: peg.3488

Fermentations: Lactate
1. (R)-Lactate:NAD+ oxidoreductase, EC 1.1.1.28
   NAD + D-Lactate <=> NADH + Pyruvate + H+  (cytosol)
   Genes: peg.2382

Nudix proteins (nucleoside triphosphate hydrolases)
1. dUTP nucleotidohydrolase, EC 3.6.1.19
   H2O + dUTP => PPi + dUMP  (cytosol)
   Genes: peg.229 or peg.3356

One-carbon metabolism by tetrahydropterines
1. 10-Formyltetrahydrofolate amidohydrolase, EC 3.5.1.10
   H2O + 10-Formyltetrahydrofolate => Formate + H+ + Tetrahydrofolate  (cytosol)
   Genes: peg.4198
2. 5-Formyltetrahydrofolate cyclo-ligase (ADP-forming), EC 6.3.3.2
   ATP + 5-Formyltetrahydrofolate => ADP + Phosphate + 5-10-Methenyltetrahydrofolate  (cytosol)
   Genes: peg.1047

N-linked Glycosylation in Bacteria
1. UDPglucose 4-epimerase, EC 5.1.3.2
   UDP-glucose <=> UDP-galactose  (cytosol)
   Genes: peg.1265

Maltose and Maltodextrin Utilization
1. alpha-D-Glucoside glucohydrolase, EC 3.2.1.20
   H2O + Maltose <=> 2 D-Glucose  (cytosol)
   Genes: peg.3190 or peg.985

Pyruvate Alanine Serine Interconversions
1. L-Alanine:glyoxylate aminotransferase, EC 2.6.1.44
   L-Alanine + Glyoxalate <=> Pyruvate + Glycine  (cytosol)
   Genes: peg.4247

Fructooligosaccharides(FOS) and Raffinose Utilization
1. alpha-D-Glucoside glucohydrolase, EC 3.2.1.20
   H2O + Melibiose <=> D-Glucose + Galactose  (cytosol)
   Genes: peg.1680

Phenylalanine synthesis
1. Prephenate hydro-lyase (decarboxylating), EC 4.2.1.51
   H+ + Prephenate => H2O + CO2 + Phenylpyruvate  (cytosol)
   Genes: peg.3322 or peg.4248 or peg.4249

Glycerolipid and Glycerophospholipid Metabolism in Bacteria
1. ATP:(R)-glycerate 3-phosphotransferase, EC 2.7.1.31
   ATP + Glycerate <=> ADP + 3-Phosphoglycerate  (cytosol)
   Genes: peg.3936
2. Glycerol:NAD+ oxidoreductase, EC 1.1.1.1
   NAD + Glycerol <=> NADH + H+ + D-Glyceraldehyde  (cytosol)
   Genes: peg.2239 or peg.3635

Glutathione synthesis
1. L-Glutamate:L-cysteine gamma-ligase (ADP-forming), EC 6.3.2.2
   ATP + L-Glutamate + L-Cysteine => ADP + Phosphate + H+ + gamma-Glutamylcysteine  (cytosol)
   Genes: peg.3283
2. gamma-L-Glutamyl-L-cysteine:glycine ligase (ADP-forming), EC 6.3.2.3
   ATP + Glycine + gamma-Glutamylcysteine => ADP + Phosphate + GSH + H+  (cytosol)
   Genes: peg.1068

Serine-glyoxylate cycle
1. L-Serine:pyruvate aminotransferase, EC 2.6.1.51
   Pyruvate + L-Serine <=> L-Alanine + Hydroxypyruvate  (cytosol)
   Genes: peg.4247
2. 5,10-Methenyltetrahydrofolate 5-hydrolase(decyclizing), EC 3.5.4.9
   H2O + 5-10-Methenyltetrahydrofolate <=> H+ + 10-Formyltetrahydrofolate  (cytosol)
   Genes: peg.2850

L-ascorbate utilization (and related gene clusters)
1. L-ribulose-5-phosphate 4-epimerase, EC 5.1.3.4
   L-ribulose-5-phosphate <=> D-Xylulose5-phosphate  (cytosol)
   Genes: peg.2288 or peg.3308

Trehalose Uptake and Utilization
1. alpha,alpha-Trehalose-6-phosphate phosphoglucohydrolase, EC 3.2.1.93
   H2O + Trehalose 6-phosphate <=> D-Glucose + D-glucose-6-phosphate  (cytosol)
   Genes: peg.3664

Propanediol utilization
1. acetyl-CoA:phosphate acetyltransferase, EC 2.3.1.8
   Phosphate + H+ + Propionyl-CoA <=> CoA + Propionyl phosphate  (cytosol)
   Genes: peg.2614

Formate dehydrogenase
1. Formate:NAD+ oxidoreductase, EC 1.2.1.2
   NAD + Formate => NADH + CO2  (cytosol)
   Genes: peg.4001 and peg.4002 and peg.4003 and peg.4290

tRNA processing
1. Uracil hydro-lyase (adding D-ribose 5-phosphate), EC 4.2.1.70
   Uracil + ribose-5-phosphate <=> H2O + Pseudouridine 5'-phosphate  (cytosol)
   Genes: (peg.1688 and peg.2270 and peg.3263 and peg.656) or (peg.2799 and peg.3469)

Succinate dehydrogenase
1. Succinate:(acceptor) oxidoreductase, EC 1.3.99.1
   FAD + Succinate <=> Fumarate + FADH2  (cytosol)
   Genes: (peg.1238 and peg.1239 and peg.1240 and peg.1241) or (peg.521 and peg.522 and peg.523 and peg.524)

Urea decomposition
1. Urea amidohydrolase, EC 3.5.1.5
   H2O + 2 H+ + Urea => CO2 + 2 NH3  (cytosol)
   Genes: peg.2700 and peg.2701 and peg.2702

Glyoxylate Synthesis
1. Isocitrate glyoxylate-lyase, EC 4.1.3.1
   Isocitrate <=> Succinate + Glyoxalate  (cytosol)
   Genes: peg.3691